AGORA2 Lachnoclostridium nov ERR1022405: Tryptophan metabolism
Organism: Lachnoclostridium nov ERR1022405
8 reactions and 7 genes.
Reactions are grouped by the subsystem they have in other AGORA2 strains.

- chorismate + L-glutamine => anthranilate + L-glutamate + H+ + Pyruvate in the cytoplasm. anthranilate synthase (EC 4.1.3.27), encoded by ERR1022405.contigs.RAST.CDS.1748 and ERR1022405.contigs.RAST.CDS.1749.
- anthranilate + 5-Phospho-alpha-D-ribose 1-diphosphate => Diphosphate + N-(5-Phospho-D-ribosyl)anthranilate in the cytoplasm. anthranilate phosphoribosyltransferase (EC 2.4.2.18), encoded by ERR1022405.contigs.RAST.CDS.1750.
- N-(5-Phospho-D-ribosyl)anthranilate <=> 1-(2-Carboxyphenylamino)-1-deoxy-D-ribulose 5-phosphate in the cytoplasm. phosphoribosylanthranilate isomerase (EC 5.3.1.24), encoded by ERR1022405.contigs.RAST.CDS.1752.
- 1-(2-Carboxyphenylamino)-1-deoxy-D-ribulose 5-phosphate + H+ => C-(3-Indolyl)-glycerol 3-phosphate + CO2 + H2O in the cytoplasm. indole-3-glycerol-phosphate synthase (EC 4.1.1.48), encoded by ERR1022405.contigs.RAST.CDS.1751.
- C-(3-Indolyl)-glycerol 3-phosphate + L-serine => Glyceraldehyde 3-phosphate + H2O + L-tryptophan in the cytoplasm. tryptophan synthase (indoleglycerol phosphate) (EC 4.2.1.20), encoded by ERR1022405.contigs.RAST.CDS.2005 and ERR1022405.contigs.RAST.CDS.2006.
- C-(3-Indolyl)-glycerol 3-phosphate <=> Glyceraldehyde 3-phosphate + Indole in the cytoplasm. (1S,2R)-1-C-(indol-3-yl)glycerol 3-phosphate (EC 4.2.1.20), encoded by ERR1022405.contigs.RAST.CDS.2005 and ERR1022405.contigs.RAST.CDS.2006.
- Indole + L-serine => H2O + L-tryptophan in the cytoplasm. tryptophan synthase (indole) (EC 4.2.1.122, 4.2.1.20), encoded by ERR1022405.contigs.RAST.CDS.2006 and ERR1022405.contigs.RAST.CDS.2005.
- chorismate + Ammonium => anthranilate + H2O + H+ + Pyruvate in the cytoplasm. anthranilate synthase 2 (EC 4.1.3.27), encoded by ERR1022405.contigs.RAST.CDS.1748 and ERR1022405.contigs.RAST.CDS.1749.